Glycine, serine, alanine, and threonine metabolism in Cronobacter sakazakii E764
Subsystem of AGORA2 Cronobacter sakazakii E764, a genome-scale metabolic model of Cronobacter sakazakii E764, version 2.01. It holds 22 reactions and 48 genes.

1. aspartate kinase, irreversible (ASPKi)
   L-aspartate + ATP -> 4-Phospho-L-aspartate + ADP  (cytosol)
   Genes: (UOK_RS0103460 or UOK_RS0106120 or UOK_RS0108740) or (WP_007766264.1 or UOK_RS0106065)

2. aspartate-semialdehyde dehydrogenase (ASAD), EC 1.2.1.11
   L-Aspartate 4-semialdehyde + Nicotinamide adenine dinucleotide phosphate + hydrogenphosphate <-> 4-Phospho-L-aspartate + proton + Nicotinamide adenine dinucleotide phosphate - reduced  (cytosol)
   Genes: (CsakCS931_RS02060 [WP_007892029.1] or WP_038878894.1 or UOK_RS0104830) or (CsakCS931_RS02060 [WP_007892029.1] or WP_038878894.1 or UOK_RS0104830)

3. choline dehydrogenase (CHOLD), EC 1.1.1.-, 1.1.1.1
   Choline + Nicotinamide adenine dinucleotide -> betaine aldehyde + proton + Nicotinamide adenine dinucleotide - reduced  (cytosol)
   Genes: (WP_038880766.1 or UOK_RS0115645) or (UOK_RS0113995 or WP_007866174.1 or UOK_RS0108085 or UOK_RS0114750 or UOK_RS0106370 or WP_007867734.1 or WP_038880496.1 or UOK_RS0113510 or WP_038880304.1)

4. betaine-aldehyde dehydrogenase (BETALDHx), EC 1.2.1.8
   betaine aldehyde + Water + Nicotinamide adenine dinucleotide -> glycine betaine + 2 proton + Nicotinamide adenine dinucleotide - reduced  (cytosol)
   Genes: UOK_RS0115640

5. betaine-aldehyde dehydrogenase (BETALDHy), EC 1.2.1.8
   betaine aldehyde + Water + Nicotinamide adenine dinucleotide phosphate -> glycine betaine + 2 proton + Nicotinamide adenine dinucleotide phosphate - reduced  (cytosol)
   Genes: UOK_RS0115640

6. homoserine dehydrogenase (NADH) (HSDx), EC 1.1.1.3
   L-homoserine + Nicotinamide adenine dinucleotide <-> L-Aspartate 4-semialdehyde + proton + Nicotinamide adenine dinucleotide - reduced  (cytosol)
   Genes: (UOK_RS0106120 or UOK_RS0108740) or (UOK_RS0106120 or UOK_RS0108740)

7. homoserine dehydrogenase (NADPH) (HSDy), EC 1.1.1.3
   L-homoserine + Nicotinamide adenine dinucleotide phosphate <-> L-Aspartate 4-semialdehyde + proton + Nicotinamide adenine dinucleotide phosphate - reduced  (cytosol)
   Genes: (UOK_RS0108740 or UOK_RS0106120) or (UOK_RS0106120 or UOK_RS0108740)

8. homoserine kinase (HSK), EC 2.7.1.39
   ATP + L-homoserine -> ADP + proton + O-phosphonato-L-homoserine(2-)  (cytosol)
   Genes: WP_007790545.1 or UOK_RS0108745

9. Threonine Synthase (THRS), EC 4.2.3.1
   Water + O-phosphonato-L-homoserine(2-) -> hydrogenphosphate + L-threonine  (cytosol)
   Genes: thrC [WP_007864113.1] or UOK_RS0108750

10. Threonine aldolase (THRAi)
   L-threonine -> Acetaldehyde + Glycine  (cytosol)
   Genes: WP_038881092.1 or UOK_RS0117415

11. glycine-cleavage complex (GCCa), EC 1.4.4.2
   Glycine + proton + Lipoylprotein -> S-Aminomethyldihydrolipoylprotein + Carbon dioxide  (cytosol)
   Genes: UOK_RS0101820

12. glycine cleavage complex (GCCb), EC 2.1.2.10
   S-Aminomethyldihydrolipoylprotein + 5,6,7,8-Tetrahydrofolate -> Dihydrolipolprotein + 5,10-Methylenetetrahydrofolate + Ammonium  (cytosol)
   Genes: (UOK_RS0101825 and UOK_RS0101830) or (WP_038879841.1 or UOK_RS0110125)

13. glycine-cleavage complex (GCCc), EC 1.8.1.4
   Dihydrolipolprotein + Nicotinamide adenine dinucleotide -> proton + Lipoylprotein + Nicotinamide adenine dinucleotide - reduced  (cytosol)
   Genes: (UOK_RS0101825 and UOK_RS0101820) or (unknown gene and UOK_RS0101825 and unknown gene)

14. Glycine Hydroxymethyltransferase, Reversible (GHMT2r), EC 2.1.2.1
   L-serine + 5,6,7,8-Tetrahydrofolate <-> Glycine + Water + 5,10-Methylenetetrahydrofolate  (cytosol)
   Genes: glyA [WP_007897240.1] or UOK_RS0109885

15. glycine C-acetyltransferase irreversible (GLYATi)
   Acetyl-CoA + Glycine -> L-2-amino-3-oxobutanoic acid + Coenzyme A  (cytosol)
   Genes: UOK_RS0105630

16. L-threonine dehydrogenase (THRD), EC 1.1.1.103
   Nicotinamide adenine dinucleotide + L-threonine -> L-2-amino-3-oxobutanoic acid + proton + Nicotinamide adenine dinucleotide - reduced  (cytosol)
   Genes: (tdh [WP_007895443.1] or UOK_RS0105625) or (UOK_RS0105625 or tdh [WP_007895443.1])

17. L-Threonine Deaminase (THRD_L), EC 4.3.1.19
   L-threonine -> 2-Oxobutanoate + Ammonium  (cytosol)
   Genes: UOK_RS0103590

18. O-carbamoyl-L-serine ammonia-lyase (decarboxylating; pyruvate-forming) (OCSERAL)
   Water + proton + O-Carbamoyl-L-serine <-> Carbon dioxide + 2 Ammonium + Pyruvate  (cytosol)
   Genes: sdaA [WP_004387270.1] or WP_004388153.1

19. 3-Phospho-D-glycerateNAD+ 2-oxidoreductase (PGCDr), EC 1.1.1.95
   3-Phospho-D-glycerate + Nicotinamide adenine dinucleotide <-> 3-phosphonatooxypyruvate(3-) + proton + Nicotinamide adenine dinucleotide - reduced  (cytosol)
   Genes: WP_007870731.1 or WP_007872321.1 or UOK_RS0106770 or UOK_RS0101870

20. Phosphoserine Transaminase (PSERT), EC 2.6.1.52
   3-phosphonatooxypyruvate(3-) + L-glutamate -> 2-Oxoglutarate + O-Phospho-L-serine  (cytosol)
   Genes: UOK_RS0117275

21. Phosphoserine Phosphatase (L-Serine) (PSP_L), EC 3.1.3.3
   Water + O-Phospho-L-serine -> hydrogenphosphate + L-serine  (cytosol)
   Genes: WP_038879542.1 or UOK_RS0108610

22. L-Serine hydro-lyase (adding homocysteine) (CYSTS2)
   Hydrogen sulfide + L-serine -> L-cysteine + Water  (cytosol)
   Genes: UOK_RS0118930 or WP_038881304.1

Genes: CsakCS931_RS02060, WP_038878894.1, UOK_RS0104830, UOK_RS0103460, UOK_RS0106120, UOK_RS0108740, WP_007766264.1, UOK_RS0106065, UOK_RS0115640, WP_038880766.1, UOK_RS0115645, UOK_RS0113995, WP_007866174.1, UOK_RS0108085, UOK_RS0114750, UOK_RS0106370, WP_007867734.1, WP_038880496.1, UOK_RS0113510, WP_038880304.1, UOK_RS0118930, WP_038881304.1, UOK_RS0101820, UOK_RS0101825, UOK_RS0101830, WP_038879841.1, UOK_RS0110125, glyA, UOK_RS0109885, UOK_RS0105630, WP_007790545.1, UOK_RS0108745, sdaA, WP_004388153.1, WP_007870731.1, WP_007872321.1, UOK_RS0106770, UOK_RS0101870, UOK_RS0117275, WP_038879542.1, UOK_RS0108610, WP_038881092.1, UOK_RS0117415, tdh, UOK_RS0105625, UOK_RS0103590, thrC, UOK_RS0108750